SYNPD (opencobra/COBRA.papers), a genome-scale metabolic model of Homo sapiens: subsystems with one or two reactions

Ubiquinone synthesis
- H+ + NADH + 3-(4-Hydroxyphenyl)Pyruvate → NAD+ + 3-(4-Hydroxyphenyl)Lactate in the mitochondrion. 3- (4-Hydroxyphenyl-)Lactate Formation (EC 1.1.1.222, 1.1.1.237), no gene assigned. PMID 11583838, 12232327. IT reaction involved in formation of 4-hydroxybenzoate from tyrosine.

Butanoate metabolism
- NAD+ + (R)-3-Hydroxybutyrate ⇌ H+ + NADH + Acetoacetate in the mitochondrion. (R)-3-Hydroxybutanoate:NAD+ Oxidoreductase (EC 1.1.1.30), encoded by BDH1 or BDH1 or BDH1. PMID 1639787, 8679568.

Histidine metabolism
- H+ + L-Histidine → CO2 + Histamine in the cytosol. Histidine Decarboxylase (EC 4.1.1.28), encoded by DDC or HDC. PMID 14466899.
- L-Histidine → Ammonium + Urocanate in the cytosol. Histidase (EC 4.3.1.3), encoded by HAL. PMID 8530107.

Heme degradation
- 3 Oxygen + 5 H+ + 3 NADPH + Protoheme → 3 H2O + 3 NADP+ + Biliverdin + Carbon Monoxide + Iron (Fe2+) in the cytosol. Heme Oxygenase 1 (EC 1.14.99.3), encoded by HMOX1 or HMOX2. PMID 16356137. TDV (4/28/2004) There are conflicting data on how many moles of NADPH consumed per mole of Biliverdine (Tenhunen 1969, Ryter, 2000). Heme oxygenase is a well known enzyme
- Bilirubin + Uridine-5'-Diphosphate-Glucuronate ⇌ Uridine Diphosphate + Mono(Glucosyluronic Acid)Bilirubin in the cytosol. UDP-Glucuronosyltransferase 1-10 Precursor, Cytosol, no gene assigned. PMID 21749716. taken from RBC model

CoA catabolism
- H2O + CoA → Orthophosphate + Dephospho Coenzyme A in the lysosome. Lysosomal Acid Phosphorylase (CoA) (EC 3.1.3.2), encoded by ACP2 or ACP3 or ACP6 or ACP5. PMID 11923312, 11994049. IT. human enzymes overexpressed on E.coli, Pig Liver
- H2O + Pantetheine 4-Phosphate → Orthophosphate + Pantetheine in the cytosol. Phosphatase (Pan4P) (EC 3.1.3.-), no gene assigned. PMID 11923312. IT. human enzymes overexpressed on E.coli

Vitamin A metabolism
- Phosphatidylcholine + Retinol → 1-Acyl-Sn-Glycero-3-Phosphocholine + Fatty Acid Retinol in the cytosol. Lecithin Retinol Acyltransferase, encoded by LRAT. PMID 14596594, 1503811, 15474300.
- H2O + Fatty Acid Retinol → H+ + R Total 2 Position + Retinol in the cytosol. Retinyl Ester Hydrolase, encoded by PNPLA4. PMID 1503811, 15955102.

D-alanine metabolism
- H+ [cytosol] + Pyruvate [cytosol] ⇌ H+ [peroxisome] + Pyruvate [peroxisome]. Pyruvate Peroxisomal Transport via Proton Symport, encoded by SLC16A1 or SLC16A7. PMID 12705896, 12739169, 9786900.

Starch and sucrose metabolism
- H2O + 2 NAD+ + Uridine-5'-Diphosphate-Glucose → 3 H+ + 2 NADH + Uridine-5'-Diphosphate-Glucuronate in the cytosol. UDPglucose 6-Dehydrogenase (EC 1.1.1.22), encoded by UGDH. PMID 9296457, 9737970.
- D-Glucose 1-Phosphate + 3-Phospho-D-Glyceroyl Phosphate → 3-Phospho-D-Glycerate + D-Glucose 1,6-Bisphosphate in the cytosol. 3-Phospho-D-Glyceroyl-Phosphate:Alpha-D-Glucose-1-Phosphate 6-Phosphotransferase (EC 2.7.1.106), encoded by PGM2L1.

Nucleotide salvage pathway
- Adenine + 5-Phospho-Alpha-D-Ribose 1-Diphosphate → AMP + Diphosphate in the cytosol. Adenine Phosphoribosyltransferase (EC 2.4.2.7), encoded by APRT. PMID 14674717, 15196008.
- Hypoxanthine + 5-Phospho-Alpha-D-Ribose 1-Diphosphate → Diphosphate + Inosine-5'-Monophosphate in the cytosol. Hypoxanthine Phosphoribosyltransferase (Hypoxanthine) (EC 2.4.2.8), encoded by HPRT1. PMID 3008106, 6853490. Guanine (see GUAPRT) and 6-mercaptopurine can replace hypoxanthine

Arachidonic acid metabolism
- 5(S)-Hydroperoxyeicosatetraenoic Acid + 2 Reduced Glutathione → H2O + Glutathione Disulfide (Oxidized Glutathione) + 5-Hydroxyeicosatetraenoate in the cytosol. Glutathione Peroxidase (EC 1.11.1.9), encoded by GPX7 or PRDX6 or GPX8 or GPX4 or GPX2 or GPX6 or GPX3 or GPX5 or GPX1.

Leukotriene metabolism
- Leukotriene A4 + Reduced Glutathione → Leukotriene C4 in the cytosol. Leukotriene-C4 Synthase (EC 4.4.1.20), encoded by LTC4S. PMID 8052639, 7937884.
- Oxygen + H+ + NADPH + Leukotriene B4 → H2O + NADP+ + W-Hydroxyl Leukotriene B4 in the cytosol. Leukotriene-B4 20-Monooxygenase (EC 1.14.13.30), encoded by CYP4F11 or CYP4F22 or CYP4F2 or CYP4F8 or CYP4F3.

Androgen and estrogen synthesis and metabolism
- 2 H2O + 17Beta-Estradiol-3,4-Semiquinone ⇌ Hydrogen Peroxide + 4-Hydroxyestradiol in the cytosol. Peroxidase (EC 1.11.1.7, 1.11.1.8, 1.11.2.2), encoded by MPO or TPO or PRDX6 or LPO or EPX.
- 2 H2O + 17Beta-Estradiol-3,4-Semiquinone ⇌ Hydrogen Peroxide + 4-Hydroxyestradiol in the lysosome. Peroxidase (EC 1.11.1.7, 1.11.1.8, 1.11.2.2), encoded by MPO or TPO or PRDX6 or LPO or EPX.

Nucleotide metabolism
- H2O + ATP → H+ + AMP + Diphosphate in the mitochondrion. Nucleoside-Triphosphate Diphosphatase (EC 3.6.1.19), encoded by ITPA.

Alanine metabolism
- N-acetyl-L-alanine [cytosol] ⇌ N-acetyl-L-alanine [mitochondrion]. N-Acetyl-Alanine transport, no gene assigned.